Glycosphingolipid biosynthesis-globo series in Homo sapiens
Subsystem of Generic genome-scale metabolic model of Homo sapiens (QuantitativeBiology/ai-hackathon-humangem), a genome-scale metabolic model of Homo sapiens. It holds 11 reactions and 14 genes.

- globotriaosylceramide + UDP-N-acetyl-D-galactosamine -> globoside + H+ + UDP in the lysosome. globotriaosylceramide 3-beta-N-acetylgalactosaminyltransferase (globotriaosylceramide) (EC 2.4.1.79), no gene assigned. KEGG R05962.
- LacCer pool + UDP-galactose -> globotriaosylceramide + H+ + UDP in the cytosol. alpha 1,4-galactosyltransferase (P blood group) (LacCer pool) (EC 2.4.1.228), encoded by A4GALT. KEGG R05960.
- globotriaosylceramide + H2O -> galactose + LacCer pool in the cytosol. galactosidase alpha (globotriaosylceramide) (EC 3.2.1.22), encoded by GLA. Rhea 21112; KEGG R05961.
- globotriaosylceramide + UDP-N-acetyl-D-galactosamine -> globoside + H+ + UDP in the cytosol. globotriaosylceramide 3-beta-N-acetylgalactosaminyltransferase (globotriaosylceramide) (EC 2.4.1.79), no gene assigned. KEGG R05962.
- globoside + H2O -> globotriaosylceramide + N-acetylgalactosamine in the cytosol. beta-N-acetylhexosaminidase (globoside) (EC 3.2.1.52), encoded by HEXB or HEXD or HEXA. KEGG R05963.
- globoside + UDP-galactose -> galactosylgloboside + H+ + UDP in the cytosol. beta-1,3-galactosyltransferase (globoside) (EC 2.4.1.-), encoded by B3GALT5. KEGG R05964.
- CMP-N-acetylneuraminate + galactosylgloboside -> CMP + monosialylgalactosylgloboside in the cytosol. beta-galactoside alpha-2,3-sialyltransferase (CMP-N-acetylneuraminate) (EC 2.4.3.4), encoded by ST3GAL1 or ST3GAL4 or ST3GAL2. KEGG R05967.
- monosialylgalactosylgloboside + UDP-N-acetyl-D-galactosamine -> H+ + UDP + V3(NeuAc)2-Gb5Cer in the cytosol. ST8 alpha-N-acetyl-neuraminide alpha-2,8-sialyltransferase (G00098) (EC 2.4.3.8), encoded by ST8SIA1.
- galactosylgloboside + GDP-L-fucose -> GDP + globo-H + H+ in the cytosol. type 1 galactoside alpha-(1,2)-fucosyltransferase (galactosylgloboside) (EC 2.4.1.69), encoded by FUT1 or FUT2. KEGG R05968.
- globoside + UDP-N-acetyl-D-galactosamine -> H+ + IV3GalNAca-Gb4Cer + UDP in the cytosol. globoside alpha-N-acetylgalactosaminyltransferase (globoside) (EC 2.4.1.88), encoded by GBGT1. KEGG R05965.
- H2O + IV3GalNAca-Gb4Cer -> globoside + N-acetylgalactosamine in the cytosol. alpha-N-acetylgalactosaminidase (IV3GalNAca-Gb4Cer) (EC 3.2.1.49), encoded by NAGA. KEGG R05966.

Genes: A4GALT, GLA, HEXB, HEXD, HEXA, B3GALT5, GBGT1, NAGA, ST3GAL1, ST3GAL4, ST3GAL2, FUT1, FUT2, ST8SIA1